Transport, Outer Membrane Porin in an organism or community that the file does not name
Subsystem of CP022562 (sDiegoMart/coralme), a genome-scale metabolic model of an organism or community that the file does not name. It holds 113 reactions and 6 genes.
The model file names no subsystems; reactions are grouped by the subsystem or pathway that their identifiers have in BiGG, VMH, KEGG or MetaCyc, so a group may be only a fragment of its pathway.

1. 4-aminobutyrate transport via diffusion (extracellular to periplasm) (ABUTtex)
   4-Aminobutanoate [extracellular space] ⇌ 4-Aminobutanoate [periplasm]

2. Cisaconitat transport via diffusion extracellular to periplasm (ACONCtex)
   Cis-Aconitate [extracellular space] ⇌ Cis-Aconitate [periplasm]
   Genes: G_PA14_54520 [CHR29_22085]

3. Acetate transport via diffusion (extracellular to periplasm) (ACtex)
   Acetate [extracellular space] ⇌ Acetate [periplasm]

4. Adenine transport via diffusion (extracellular to periplasm) (ADEtex)
   Adenine [extracellular space] ⇌ Adenine [periplasm]

5. Alpha-ketoglutarate transport via diffusion (extracellular to periplasm) (AKGtex)
   2-Oxoglutarate [extracellular space] ⇌ 2-Oxoglutarate [periplasm]

6. L-alanine transport via diffusion (extracellular to periplasm) (ALAtex)
   L-Alanine [extracellular space] ⇌ L-Alanine [periplasm]

7. Allantoin transport via diffusion (extracellular to periplasm) (ALLTNtex)
   Allantoin [extracellular space] ⇌ Allantoin [periplasm]

8. L-arabinose transport via diffusion (extracellular to periplasm) (ARBtex)
   L-Arabinose [extracellular space] ⇌ L-Arabinose [periplasm]

9. L-aspartate transport via diffusion (extracellular to periplasm) (ASPtex)
   L-Aspartate [extracellular space] ⇌ L-Aspartate [periplasm]

10. Calcium (Ca+2) transport via diffusion (extracellular to periplasm) (CA2tex), EC 3.6.3.8
   Calcium [extracellular space] ⇌ Calcium [periplasm]

11. Cadmium (Cd+2) transport via diffusion (extracellular to periplasm) (CD2tex)
   Cadmium [extracellular space] ⇌ Cadmium [periplasm]

12. Citrate transport via diffusion (extracellular to periplasm) (CITtex)
   Citrate [extracellular space] ⇌ Citrate [periplasm]
   Genes: G_PA14_54520 [CHR29_22085]

13. Chloride (Cl-1) transport via diffusion (extracellular to periplasm) (CLtex)
   Chloride [extracellular space] ⇌ Chloride [periplasm]

14. Chloramphenicol transport via diffusion (extracellular to periplasm) (CMtex)
   Chloramphenicol [extracellular space] ⇌ Chloramphenicol [periplasm]

15. CO2 transport via diffusion (extracellular to periplasm) (CO2tex)
   CO2 [extracellular space] ⇌ CO2 [periplasm]
   Genes: G_PA_s0001 [PA_s0001]

16. Cobalt (Co+2) transport via diffusion (extracellular to periplasm) (COBALT2tex)
   Co2+ [extracellular space] ⇌ Co2+ [periplasm]

17. L-carnitine transport via diffusion (extracellular to periplasm) (CRNtex)
   L-Carnitine [extracellular space] ⇌ L-Carnitine [periplasm]

18. Cytosine transport via diffusion (extracellular to periplasm) (CSNtex)
   Cytosine [extracellular space] ⇌ Cytosine [periplasm]

19. Copper (Cu+2) transport via diffusion (extracellular to periplasm) (CU2tex)
   Cu2+ [extracellular space] ⇌ Cu2+ [periplasm]

20. Copper (Cu+1) transport via diffusion (extracellular to periplasm) (CUtex)
   Cu+ [extracellular space] ⇌ Cu+ [periplasm]

21. D-lactate transport via diffusion (extracellular to periplasm) (D_LACtex)
   D-Lactate [extracellular space] ⇌ D-Lactate [periplasm]

22. Ethanolamine transport via diffusion (extracellular) (ETHAtex)
   Ethanolamine [extracellular space] ⇌ Ethanolamine [periplasm]

23. Ethanol transport via diffusion (extracellular to periplasm) (ETOHtex)
   Ethanol [extracellular space] ⇌ Ethanol [periplasm]

24. Iron (II) transport via diffusion (extracellular to periplasm) (FE2tex)
   Fe2+ [extracellular space] ⇌ Fe2+ [periplasm]

25. Formate transport via diffusion (extracellular to periplasm) (FORtex)
   Formate [extracellular space] ⇌ Formate [periplasm]

26. Fumarate transport via diffusion (extracellular to periplasm) (FUMtex)
   Fumarate [extracellular space] ⇌ Fumarate [periplasm]

27. Glycero-3-phosphocholine transport via diffusion (extracellular to periplasm) (G3PCtex)
   Sn-Glycero-3-phosphocholine [extracellular space] ⇌ Sn-Glycero-3-phosphocholine [periplasm]

28. Glycero-3-phospho-1-inositol transport via diffusion (extracellular to periplasm) (G3PItex)
   Sn-Glycero-3-phospho-1-inositol [extracellular space] ⇌ Sn-Glycero-3-phospho-1-inositol [periplasm]

29. Glycerophosphserine transport via diffusion (extracellular to periplasm) (G3PStex)
   Glycerophosphoserine [extracellular space] ⇌ Glycerophosphoserine [periplasm]

30. D-galactonate transport via diffusion (extracellular to periplasm) (GALCTNtex)
   D-Galactonate [extracellular space] ⇌ D-Galactonate [periplasm]

31. D-galactarte transport via diffusion (extracellular to periplasm) (GALCTtex)
   D-Galactarate [extracellular space] ⇌ D-Galactarate [periplasm]

32. D-galacturonate transport via diffusion (extracellular to periplasm) (GALURtex)
   D-Galacturonate [extracellular space] ⇌ D-Galacturonate [periplasm]

33. D-glucarate transport via diffusion (extracellular to periplasm) (GLCRtex)
   D-Glucarate [extracellular space] ⇌ D-Glucarate [periplasm]

34. Glucose transport via diffusion (extracellular to periplasm) (GLCtex)
   D-Glucose [extracellular space] ⇌ D-Glucose [periplasm]
   Genes: G_PA14_23030 [CHR29_05445]

35. D-glucuronat transport via diffusion (extracellular to periplasm) (GLCURtex)
   D-Glucuronate [extracellular space] ⇌ D-Glucuronate [periplasm]

36. Glyceraldehyde transport via diffusion (extracellular to periplasm) (GLYALDtex)
   D-Glyceraldehyde [extracellular space] ⇌ D-Glyceraldehyde [periplasm]

37. Glycine betaine transport via diffusion (extracellular to periplasm) (GLYBtex)
   Glycine betaine [extracellular space] ⇌ Glycine betaine [periplasm]

38. Glycerol-2-phosphate transport via diffusion (extracellular to periplasm) (GLYC2Ptex)
   Glycerol 2-phosphate [extracellular space] ⇌ Glycerol 2-phosphate [periplasm]

39. Glycerol transport via diffusion (extracellular to periplasm) (GLYCtex)
   Glycerol [extracellular space] ⇌ Glycerol [periplasm]
   Genes: G_PA14_23030 [CHR29_05445]

40. H2O transport via diffusion (extracellular to periplasm) (H2Otex)
   H2O [extracellular space] ⇌ H2O [periplasm]
   Genes: G_PA_s0001 [PA_s0001]

41. Hydrogen transport via diffusion (extracellular to periplasm) (H2tex)
   H2 [extracellular space] ⇌ H2 [periplasm]

42. Mercury (Hg+2) transport via diffusion (extracellular to periplasm) (HG2tex)
   Hg2+ [extracellular space] ⇌ Hg2+ [periplasm]

43. L-histidine transport via diffusion (extracellular to periplasm) (HIStex)
   L-Histidine [extracellular space] ⇌ L-Histidine [periplasm]
   Genes: G_PA14_02020 [CHR29_04520]

44. L-homoserine transport via diffusion (extracellular to periplasm) (HOMtex)
   L-Homoserine [extracellular space] ⇌ L-Homoserine [periplasm]

45. Proton transport via diffusion (extracellular to periplasm) (Htex)
   H+ [extracellular space] ⇌ H+ [periplasm]

46. Hypoxanthine transport via diffusion (extracellular to periplasm) (HYXNtex)
   Hypoxanthine [extracellular space] ⇌ Hypoxanthine [periplasm]

47. Citrate transport via diffusion extracellular to periplasm (ICITtex)
   Isocitrate [extracellular space] ⇌ Isocitrate [periplasm]
   Genes: G_PA14_54520 [CHR29_22085]

48. L-isoleucine transport via diffusion (extracellular to periplasm) (ILEtex)
   L-Isoleucine [extracellular space] ⇌ L-Isoleucine [periplasm]

49. Inositol transport via diffusion (extracellular to periplasm) (INSTtex)
   Myo-Inositol [extracellular space] ⇌ Myo-Inositol [periplasm]

50. Potassium transport via diffusion (extracellular to periplasm) (Ktex)
   Potassium [extracellular space] ⇌ Potassium [periplasm]

51. L-leucine transport via diffusion (extracellular to periplasm) (LEUtex)
   L-Leucine [extracellular space] ⇌ L-Leucine [periplasm]

52. L-lactate transport via diffusion (extracellular to periplasm) (L_LACtex)
   L-Lactate [extracellular space] ⇌ L-Lactate [periplasm]

53. Malate transport via diffusion (extracellular to periplasm) (MALtex)
   L-Malate [extracellular space] ⇌ L-Malate [periplasm]

54. Methanol transport via diffusion (extracellular to periplasm) (MEOHtex)
   Methanol [extracellular space] ⇌ Methanol [periplasm]
   Genes: G_PA_s0001 [PA_s0001]

55. Magnesium (Mg+2) transport via diffusion (extracellular to periplasm) (MG2tex)
   Magnesium [extracellular space] ⇌ Magnesium [periplasm]

56. Manganese (Mn+2) transport via diffusion (extracellular to periplasm) (MNtex)
   Mn2+ [extracellular space] ⇌ Mn2+ [periplasm]

57. Molybdate transport via diffusion (extracellular to periplasm) (MOBDtex)
   Molybdate [extracellular space] ⇌ Molybdate [periplasm]

58. Sodium transport via diffusion (extracellular to periplasm) (NAtex)
   Sodium [extracellular space] ⇌ Sodium [periplasm]

59. Ammonia transport via diffusion (extracellular to periplasm) (NH4tex)
   Ammonium [extracellular space] ⇌ Ammonium [periplasm]

60. Nickel transport via diffusion (extracellular to periplasm) (NI2tex)
   Nickel [extracellular space] ⇌ Nickel [periplasm]

61. Nitrite transport via diffusion (extracellular to periplasm) (NO2tex)
   Nitrite [extracellular space] ⇌ Nitrite [periplasm]

62. Nitric oxide transport via diffusion (extracellular to periplasm) (NOtex)
   Nitric oxide [extracellular space] ⇌ Nitric oxide [periplasm]

63. Oxaloacetate transport via diffusion extracellular to periplasm (OAAtex), EC 5.3.2.2
   Oxaloacetate [extracellular space] ⇌ Oxaloacetate [periplasm]

64. Orotate transport via diffusion (extracellular to periplasm) (OROTtex)
   Orotate [extracellular space] ⇌ Orotate [periplasm]

65. L-phenylalanine transport via diffusion (extracellular to periplasm) (PHEtex)
   L-Phenylalanine [extracellular space] ⇌ L-Phenylalanine [periplasm]

66. Phosphate transport via diffusion (extracellular to periplasm) (PItex)
   Phosphate [extracellular space] ⇌ Phosphate [periplasm]
   Genes: G_PA14_21620 [CHR29_27195]

67. Propionate transport via diffusion (PPAtex)
   Propionate (n-C3:0) [extracellular space] ⇌ Propionate (n-C3:0) [periplasm]

68. 3-phenylpropionate transport via diffusion (extracellular to periplasm) (PPPNtex)
   Phenylpropanoate [extracellular space] ⇌ Phenylpropanoate [periplasm]

69. Phosphonate transport via diffusion (extracellular to periplasm) (PPTtex)
   Phosphonate [extracellular space] ⇌ Phosphonate [periplasm]

70. L-proline transport via diffusion (extracellular to periplasm) (PROtex)
   L-Proline [extracellular space] ⇌ L-Proline [periplasm]
   Genes: G_PA14_29220 [CHR29_26880]

71. Pyruvate transport via diffusion (extracellular to periplasm) (PYRtex)
   Pyruvate [extracellular space] ⇌ Pyruvate [periplasm]

72. Ribose transport via diffusion (extracellular to periplasm) (RIBtex)
   D-Ribose [extracellular space] ⇌ D-Ribose [periplasm]

73. Sulfite transport via diffusion (extracellular to periplasm) (SO3tex)
   Sulfite [extracellular space] ⇌ Sulfite [periplasm]

74. Sulfate transport via diffusion (extracellular to periplasm) (SO4tex)
   Sulfate [extracellular space] ⇌ Sulfate [periplasm]

75. Succinate transport via diffusion (extracellular to periplasm) (SUCCtex)
   Succinate [extracellular space] ⇌ Succinate [periplasm]

76. D-tartrate transport via diffusion (extracellular to periplasm) (TARTRDtex)
   D-tartrate [extracellular space] ⇌ D-tartrate [periplasm]

77. L-tryptophan transport via diffusion (extracellular to periplasm) (TRPtex)
   L-Tryptophan [extracellular space] ⇌ L-Tryptophan [periplasm]

78. Thiosulfate transport via diffusion (extracellular to periplasm) (TSULtex)
   Thiosulfate [extracellular space] ⇌ Thiosulfate [periplasm]

79. Tetracycline transport via diffusion (extracellular to periplasm) (TTRCYCtex)
   Tetracycline [extracellular space] ⇌ Tetracycline [periplasm]

80. Urea transport via diffusion (extracellular to periplasm) (UREAtex)
   Urea [extracellular space] ⇌ Urea [periplasm]

81. L-valine transport via diffusion (extracellular to periplasm) (VALtex)
   L-Valine [extracellular space] ⇌ L-Valine [periplasm]

82. Xanthine transport via diffusion (extracellular to periplasm) (XANtex)
   Xanthine [extracellular space] ⇌ Xanthine [periplasm]

83. Zinc (Zn+2) transport via diffusion (extracellular to periplasm) (Zn2tex)
   Zinc [extracellular space] ⇌ Zinc [periplasm]

84. L-asparagine transport via diffusion (extracellular to periplasm) (ASNtex)
   L-Asparagine [extracellular space] ⇌ L-Asparagine [periplasm]

85. Arsenite transport via diffusion (extracellular to periplasm) (ASO3tex)
   Arsenite [extracellular space] ⇌ Arsenite [periplasm]

86. L-glutamine transport via diffusion (extracellular to periplasm) (GLNtex)
   L-Glutamine [extracellular space] ⇌ L-Glutamine [periplasm]

87. D-Malate transport via diffusion (extracellular to periplasm) (MALDtex)
   D-Malate [extracellular space] ⇌ D-Malate [periplasm]

88. Deoxyinosine transport via diffusion (extracellular to periplasm) (DINStex)
   Deoxyinosine [extracellular space] ⇌ Deoxyinosine [periplasm]

89. Cytidine transport via diffusion (extracellular to periplasm) (CYTDtex)
   Cytidine [extracellular space] ⇌ Cytidine [periplasm]

90. Thiamine transport via diffusion (extracellular to periplasm) (THMtex)
   Thiamin [extracellular space] ⇌ Thiamin [periplasm]

91. Deoxyguanosine transport via diffusion (extracellular to periplasm) (DGSNtex)
   Deoxyguanosine [extracellular space] ⇌ Deoxyguanosine [periplasm]

92. L-ascorbate transport via diffusion (extracellular to periplasm) (ASCBtex)
   L-Ascorbate [extracellular space] ⇌ L-Ascorbate [periplasm]

93. D-gluconate transport via diffusion (extracellular to periplasm) (GLCNtex)
   D-Gluconate [extracellular space] ⇌ D-Gluconate [periplasm]

94. H2s transport via diffusion (extracellular to periplasm) (H2Stex)
   Hydrogen sulfide [extracellular space] ⇌ Hydrogen sulfide [periplasm]

95. L-methionine transport via diffusion (extracellular to periplasm) (METtex)
   L-Methionine [extracellular space] ⇌ L-Methionine [periplasm]

96. Uracil transport via diffusion (extracellular to periplasm) (URAtex)
   Uracil [extracellular space] ⇌ Uracil [periplasm]

97. Shikimate transport via diffusion (extracellular to periplasm) (SKMtex)
   Shikimate [extracellular space] ⇌ Shikimate [periplasm]

98. D-methionine transport via diffusion (extracellular to periplasm) (METDtex)
   D-Methionine [extracellular space] ⇌ D-Methionine [periplasm]

99. Oxygen transport via diffusion (extracellular to periplasm) (O2tex)
   O2 [extracellular space] ⇌ O2 [periplasm]
   Genes: G_PA_s0001 [PA_s0001]

100. L-serine transport via diffusion (extracellular to periplasm) (SERtex)
   L-Serine [extracellular space] ⇌ L-Serine [periplasm]

101. Ornithine transport via diffusion (extracellular to periplasm) (ORNtex)
   Ornithine [extracellular space] ⇌ Ornithine [periplasm]

102. Butyrate transport via diffusion (extracellular to periplasm) (BUTtex)
   Butyrate (n-C4:0) [extracellular space] ⇌ Butyrate (n-C4:0) [periplasm]

103. D-Alanine transport via diffusion (extracellular to periplasm) (DALAtex)
   D-Alanine [extracellular space] ⇌ D-Alanine [periplasm]

104. Nitrate transport via diffusion (extracellular to periplasm) (NO3tex)
   Nitrate [extracellular space] ⇌ Nitrate [periplasm]

105. Glycolate transport via diffusion (extracellular to periplasm) (GLYCLTtex)
   Glycolate [periplasm] → Glycolate [extracellular space]

106. Hydrogen peroxide transport via diffusion (external) (H2O2tex)
   H2O2 [extracellular space] ⇌ Hydrogen peroxide [periplasm]

107. Tyramine transport via diffusion (extracellular to periplasm) (TYMtex)
   Tyramine [extracellular space] ⇌ Tyramine [periplasm]

108. Acetoacetate transport via diffusion (extracellular to periplasm) (ACACtex)
   Acetoacetate [extracellular space] ⇌ Acetoacetate [periplasm]

109. Beta-alanine transport via diffusion (extracellular to periplasm) (BALAtex)
   Beta-Alanine [extracellular space] ⇌ Beta-Alanine [periplasm]

110. D-fructose transport via diffusion (extracellular to periplasm) (FRUtex)
   D-Fructose [extracellular space] ⇌ D-Fructose [periplasm]
   Genes: G_PA14_23030 [CHR29_05445] or G_PA14_23030 [CHR29_05445]

111. Putrescine transport via diffusion (extracellular to periplasm) (PTRCtex)
   Putrescine [extracellular space] ⇌ Putrescine [periplasm]

112. Spermidine transport via diffusion (extracellular to periplasm) (SPMDtex)
   Spermidine [extracellular space] ⇌ Spermidine [periplasm]

113. Sucrose transport transport via diffusion (extracellular to periplasm) (SUCRtex)
   Sucrose [extracellular space] ⇌ Sucrose [periplasm]

Genes: G_PA14_54520, G_PA_s0001, G_PA14_23030, G_PA14_02020, G_PA14_21620, G_PA14_29220